Pentose and glucuronate interconversions in Staphylococcus aureus 08BA02176
Subsystem of 1229492.3 (emmamglass/PATHGENN), a genome-scale metabolic model of Staphylococcus aureus 08BA02176. It holds 9 reactions and 13 genes.
The model file names no subsystems; reactions are grouped by the subsystem or pathway that their identifiers have in BiGG, VMH, KEGG or MetaCyc, so a group may be only a fragment of its pathway.
Gene identifiers with a prefix, such as sud:ST398NM01_0181, appear to be sequence matches in KEGG and can belong to other species.

reaction | equation | compartment | EC | gene rule | PMID
rxn00196_c: 2,5-dioxopentanoate:NADP+ 5-oxidoreductase | 2,5-Dioxopentanoate + NADP + H2O <-> NADPH + 2-Oxoglutarate + 2 H+ | cytosol | 1.2.1.26, 1.2.1.3 | sud:ST398NM01_0181 or sud:ST398NM01_2164 or sar:SAR2013 | -
rxn38117_c: GALU | UTP + Glucose-1-phosphate <-> UDP-glucose + PPi | cytosol | 2.7.7.9 | sam:MW2419 | -
rxn15219_c: ATP:D-ribulose 5-phosphotransferase | alpha-D-Ribulose + ATP <-> D-Ribulose5-phosphate + ADP + H+ | cytosol | 2.7.1.16 | sud:ST398NM01_0627 | -
rxn01113_c: D-Ribitol-5-phosphate:NADP+ 2-oxidoreductase | NADP + Ribitol 5-phosphate <-> NADPH + H+ + D-Ribulose5-phosphate | cytosol | 1.1.1.137, 1.1.1.405 | sug:SAPIG0264 or sam:MW0232 | -
rxn01763_c: ATP:L-ribulose 5-phosphotransferase | L-Ribulose + ATP <-> L-ribulose-5-phosphate + ADP + H+ | cytosol | 2.7.1.16 | sud:ST398NM01_0627 | -
rxn33862_c: Ribulose Phosphate 3 Epimerase | L-ribulose-5-phosphate <-> L-Xylulose 5-phosphate | cytosol | 5.-.-.-, 5.1.3.1, 5.1.3.22 | src:M271_39285 | -
rxn01857_c: D-Altronate:NAD+ 3-oxidoreductase | D-Altronate + NAD <-> D-Tagaturonate + NADH + H+ | cytosol | 1.1.1.58 | sbu:SpiBuddy_3010 | -
rxn02089_c: CTP:D-ribitol-5-phosphate cytidylyltransferase | Ribitol 5-phosphate + CTP <-> CDP-ribitol + PPi | cytosol | 2.7.7.40 | sar:SAR0246 or sau:SA0245 | -
rxn37675_c: 2,3-cis-polyol(DPN) dehydrogenase (C3-5) | Xylitol + NAD <-> D-Lyxulose + NADH + H+ | cytosol | 1.1.1.9 | sue:SAOV_0187 or sud:ST398NM01_0262 | -

Genes: src:M271_39285, sud:ST398NM01_0181, sud:ST398NM01_2164, sar:SAR2013, sam:MW2419, sud:ST398NM01_0627, sbu:SpiBuddy_3010, sar:SAR0246, sau:SA0245, sue:SAOV_0187, sud:ST398NM01_0262, sug:SAPIG0264, sam:MW0232